AGORA 1.03 Peptoniphilus timonensis JC401: Glycerophospholipid metabolism (part 2 of 2)
Organism: Peptoniphilus timonensis JC401
165 reactions and 16 genes.

reaction | equation | compartment | EC | gene rule | PMID
PAAI17P: anteisoheptadecanoyl-phosphatidic acid phosphatase | H2O + 1,2-dianteisoheptadecanoyl-sn-glycerol 3-phosphate (14-methyl-hexadecanoyl, anteiso-C17) -> 1,2-Dianteisoheptadecanoyl-sn-glycerol + phosphate | cytosol | - | - | -
AIHDUDPMG: anteisoheptadecanoyl-UDP-glucosyltransferase (monoglucosyl) | 1,2-Dianteisoheptadecanoyl-sn-glycerol + UDPglucose <-> H+ + Monoglucosyl-1,2 dianteisoheptadecanoylglycerol + UDP | cytosol | - | unknown gene | -
AIHDUPDG: anteisoheptadecanoyl-UDP-glucosyltransferase (diglucosyl) | Monoglucosyl-1,2 dianteisoheptadecanoylglycerol + UDPglucose <-> Diglucosyl-1,2 dianteisoheptadecanoylglycerol + H+ + UDP | cytosol | - | unknown gene | -
IAHDGK: anteisoheptadecanoyl-Diacylglycerol kinase | 1,2-Dianteisoheptadecanoyl-sn-glycerol + ATP -> ADP + H+ + 1,2-dianteisoheptadecanoyl-sn-glycerol 3-phosphate (14-methyl-hexadecanoyl, anteiso-C17) | cytosol | - | g.24182.CDS.796 | -
G3PATI14: isotetradecanoyl-glycerol-3-phosphate O-acyltransferase | Glycerol 3-phosphate + H+ + fa1coa,Iso-C14:0 CoA Isotetradecanoyl-CoA -> 1-isotetradecanoyl-sn-glycerol 3-phosphate (12-methyl-tridecanoyl, iso-C14) + CoA | cytosol | - | g.24182.CDS.130 and g.24182.CDS.258 | -
ACOAAGPATI14: isotetradecanoyl-1-acylglycerol-3-phosphate O-acyltransferase | 1-isotetradecanoyl-sn-glycerol 3-phosphate (12-methyl-tridecanoyl, iso-C14) + fa1coa,Iso-C14:0 CoA Isotetradecanoyl-CoA -> CoA + H+ + 1,2-diisotetradecanoyl-sn-glycerol 3-phosphate (12-methyl-tridecanoyl, iso-C14) | cytosol | - | g.24182.CDS.913 | -
DASYNI14: isotetradecanoyl-phosphatidate cytidylyltransferase | CTP + H+ + 1,2-diisotetradecanoyl-sn-glycerol 3-phosphate (12-methyl-tridecanoyl, iso-C14) -> CDP-1,2-diisotetradecanoylglycerol (12-methyl-tridecanoyl, iso-C14) + Diphosphate | cytosol | - | g.24182.CDS.540 | -
PGSAI14: isotetradecanoyl-CDPdiacylglycerolsn-glycerol-3-phosphate 3-phosphatidyltransferase | CDP-1,2-diisotetradecanoylglycerol (12-methyl-tridecanoyl, iso-C14) + Glycerol 3-phosphate -> CMP + H+ + Phosphatidylglycerophosphate (12-methyltridecanoyl, iso-C14) | cytosol | - | g.24182.CDS.836 | -
PGPPI14: isotetradecanoyl-Phosphatidylglycerophosphate phosphohydrolase | H2O + Phosphatidylglycerophosphate (12-methyltridecanoyl, iso-C14) -> Phosphatidylglycerol (12-methyltridecanoyl, iso-C14) + phosphate | cytosol | - | g.24182.CDS.1445 or g.24182.CDS.1054 | -
G3PATI15: isopentadecanoyl-glycerol-3-phosphate O-acyltransferase | Glycerol 3-phosphate + H+ + fa3coa,Iso-C15:0 CoA Isopentadecanoyl-CoA -> 1-isopentadecanoyl-sn-glycerol 3-phosphate (13-methyl-tetradecanoyl, iso-C15) + CoA | cytosol | - | g.24182.CDS.258 and g.24182.CDS.130 | -
ACOAAGPATI15: isopentadecanoyl-1-acylglycerol-3-phosphate O-acyltransferase | 1-isopentadecanoyl-sn-glycerol 3-phosphate (13-methyl-tetradecanoyl, iso-C15) + fa3coa,Iso-C15:0 CoA Isopentadecanoyl-CoA -> CoA + H+ + 1,2-diisopentadecanoyl-sn-glycerol 3-phosphate (13-methyl-tetradecanoyl, iso-C15) | cytosol | - | g.24182.CDS.913 | -
DASYNI15: isopentadecanoyl-phosphatidate cytidylyltransferase | CTP + H+ + 1,2-diisopentadecanoyl-sn-glycerol 3-phosphate (13-methyl-tetradecanoyl, iso-C15) -> CDP-1,2-diisopentadecanoylglycerol (13-methyl-tetradecanoyl, iso-C15) + Diphosphate | cytosol | - | g.24182.CDS.540 | -
PGSAI15: isopentadecanoyl-CDPdiacylglycerolsn-glycerol-3-phosphate 3-phosphatidyltransferase | CDP-1,2-diisopentadecanoylglycerol (13-methyl-tetradecanoyl, iso-C15) + Glycerol 3-phosphate -> CMP + H+ + Phosphatidylglycerophosphate (13-methyltetradecanoyl, iso-C15) | cytosol | - | g.24182.CDS.836 | -
PGPPI15: isopentadecanoyl-Phosphatidylglycerophosphate phosphohydrolase | H2O + Phosphatidylglycerophosphate (13-methyltetradecanoyl, iso-C15) -> Phosphatidylglycerol (13-methyltetradecanoyl, iso-C15) + phosphate | cytosol | - | g.24182.CDS.1445 or g.24182.CDS.1054 | -
G3PATI16: isohexadecanoyl-glycerol-3-phosphate O-acyltransferase | Glycerol 3-phosphate + H+ + fa6coa,Iso-C16:0 CoA Isohexadecanoyl-CoA -> 1-isohexadecanoyl-sn-glycerol 3-phosphate (14-methyl-pentadecanoyl, iso-C16) + CoA | cytosol | - | g.24182.CDS.130 and g.24182.CDS.258 | -
ACOAAGPATI16: isohexadecanoyl-1-acylglycerol-3-phosphate O-acyltransferase | 1-isohexadecanoyl-sn-glycerol 3-phosphate (14-methyl-pentadecanoyl, iso-C16) + fa6coa,Iso-C16:0 CoA Isohexadecanoyl-CoA -> CoA + H+ + 1,2-diisohexadecanoyl-sn-glycerol 3-phosphate (14-methyl-pentadecanoyl, iso-C16) | cytosol | - | g.24182.CDS.913 | -
DASYNI16: isohexadecanoyl-phosphatidate cytidylyltransferase | CTP + H+ + 1,2-diisohexadecanoyl-sn-glycerol 3-phosphate (14-methyl-pentadecanoyl, iso-C16) -> CDP-1,2-diisohexadecanoylglycerol (14-methyl-pentadecanoyl, iso-C16) + Diphosphate | cytosol | - | g.24182.CDS.540 | -
PGSAI16: isohexadecanoyl-CDPdiacylglycerolsn-glycerol-3-phosphate 3-phosphatidyltransferase | CDP-1,2-diisohexadecanoylglycerol (14-methyl-pentadecanoyl, iso-C16) + Glycerol 3-phosphate -> CMP + H+ + Phosphatidylglycerophosphate (14-methylpentadecanoyl, iso-C16) | cytosol | - | g.24182.CDS.836 | -
PGPPI16: isohexadecanoyl-Phosphatidylglycerophosphate phosphohydrolase | H2O + Phosphatidylglycerophosphate (14-methylpentadecanoyl, iso-C16) -> Phosphatidylglycerol (14-methylpentadecanoyl, iso-C16) + phosphate | cytosol | - | g.24182.CDS.1445 or g.24182.CDS.1054 | -
G3PATI17: isoheptadecanoyl-glycerol-3-phosphate O-acyltransferase | Glycerol 3-phosphate + fa11coa, Iso-C17:0 CoA Isoheptadecanoyl-CoA -> 1-isoheptadecanoyl-sn-glycerol 3-phosphate (15-methyl-hexadecanoyl, iso-C17) + CoA | cytosol | - | g.24182.CDS.130 and g.24182.CDS.258 | -
ACOAAGPATI17: isoheptadecanoyl-1-acylglycerol-3-phosphate O-acyltransferase | 1-isoheptadecanoyl-sn-glycerol 3-phosphate (15-methyl-hexadecanoyl, iso-C17) + fa11coa, Iso-C17:0 CoA Isoheptadecanoyl-CoA -> CoA + 1,2-diisoheptadecanoyl-sn-glycerol 3-phosphate (15-methyl-hexadecanoyl, iso-C17) | cytosol | - | g.24182.CDS.913 | -
DASYNI17: isoheptadecanoyl-phosphatidate cytidylyltransferase | CTP + H+ + 1,2-diisoheptadecanoyl-sn-glycerol 3-phosphate (15-methyl-hexadecanoyl, iso-C17) -> CDP-1,2-diisoheptadecanoylglycerol (15-methyl-hexadecanoyl, iso-C17) + Diphosphate | cytosol | - | g.24182.CDS.540 | -
PGSAI17: isoheptadecanoyl-CDPdiacylglycerolsn-glycerol-3-phosphate 3-phosphatidyltransferase | CDP-1,2-diisoheptadecanoylglycerol (15-methyl-hexadecanoyl, iso-C17) + Glycerol 3-phosphate -> CMP + H+ + Phosphatidylglycerophosphate (15-methyl-hexadecanoyl, iso-C17) | cytosol | - | g.24182.CDS.836 | -
PGPPI17: isoheptadecanoyl-Phosphatidylglycerophosphate phosphohydrolase | H2O + Phosphatidylglycerophosphate (15-methyl-hexadecanoyl, iso-C17) -> Phosphatidylglycerol (15-methyl-hexadecanoyl, iso-C17) + phosphate | cytosol | - | g.24182.CDS.1445 or g.24182.CDS.1054 | -
PSSAI17: isoheptadecanoyl-CDPdiacylglycerol-serine O-phosphatidyltransferase | CDP-1,2-diisoheptadecanoylglycerol (15-methyl-hexadecanoyl, iso-C17) + L-serine -> CMP + H+ + Phosphatidylserine (15-methyl-hexadecanoyl, iso-C17) | cytosol | - | unknown gene | -
PSDI17: isoheptadecanoyl-phosphatidylserine decarboxylase | H+ + Phosphatidylserine (15-methyl-hexadecanoyl, iso-C17) -> CO2 + Phosphatidylethanolamine (15-methyl-hexadecanoyl, iso-C17) | cytosol | - | unknown gene | -
PAI17P: isoheptadecanoyl-phosphatidic acid phosphatase | H2O + 1,2-diisoheptadecanoyl-sn-glycerol 3-phosphate (15-methyl-hexadecanoyl, iso-C17) -> 1,2-Diisoheptadecanoyl-sn-glycerol + phosphate | cytosol | - | - | -
IHDGK: isoheptadecanoyl-Diacylglycerol kinase | 1,2-Diisoheptadecanoyl-sn-glycerol + ATP -> ADP + H+ + 1,2-diisoheptadecanoyl-sn-glycerol 3-phosphate (15-methyl-hexadecanoyl, iso-C17) | cytosol | - | g.24182.CDS.796 | -
G3PCT: glycerol-3-phosphate cytidylyltransferase | CTP + Glycerol 3-phosphate + H+ -> CDPglycerol + Diphosphate | cytosol | 2.7.7.39 | unknown gene | -
G3PD1: Glycerol-3-Phosphate Dehydrogenase (NAD) | Glycerol 3-phosphate + NAD+ <-> Dihydroxyacetone phosphate + H+ + NADH | cytosol | 1.1.1.8, 1.1.1.94 | (g.24182.CDS.377 or g.24182.CDS.535) or (g.24182.CDS.377 or g.24182.CDS.535) | -
ALKP: Alkaline Phosphatase | Dihydroxyacetone phosphate + H2O -> glycerone + phosphate | cytosol | 3.1.3, 3.1.3.1, 3.1.3.2 | g.24182.CDS.1211 | -
G3PD2: glycerol-3-phosphate dehydrogenase (NADP) | Glycerol 3-phosphate + NADP+ <-> Dihydroxyacetone phosphate + H+ + NADPH | cytosol | 1.1.1.94 | (g.24182.CDS.377 or g.24182.CDS.535) or (g.24182.CDS.535 or g.24182.CDS.377) | -
PSSA140: Phosphatidylserine syntase (n-C14:0) | CDP-1,2-ditetradecanoylglycerol + L-serine -> CMP + H+ + phosphatidylserine (ditetradecanoyl, n-C14:0) | cytosol | - | - | -
PSD140: Phosphatidylserine decarboxylase (n-C14:0) | H+ + phosphatidylserine (ditetradecanoyl, n-C14:0) -> CO2 + phosphatidylethanolamine (ditetradecanoyl, n-C14:0) | cytosol | - | - | -
DAGK120: diacylglycerol kinase (n-C12:0) | 1,2-Diacyl-sn-glycerol (didodecanoyl, n-C12:0) + ATP -> ADP + H+ + 1,2-didodecanoyl-sn-glycerol 3-phosphate | cytosol | - | g.24182.CDS.796 | -
DAGK140: diacylglycerol kinase (n-C14:0) | 1,2-Diacyl-sn-glycerol (ditetradecanoyl, n-C14:0) + ATP -> ADP + H+ + 1,2-ditetradecanoyl-sn-glycerol 3-phosphate | cytosol | - | g.24182.CDS.796 | -
DAGK141: diacylglycerol kinase (n-C14:1) | 1,2-Diacyl-sn-glycerol (ditetradec-7-enoyl, n-C14:1) + ATP -> ADP + H+ + 1,2-ditetradec-7-enoyl-sn-glycerol 3-phosphate | cytosol | - | g.24182.CDS.796 | -
DAGK160: diacylglycerol kinase (n-C16:0) | 1,2-Diacyl-sn-glycerol (dihexadecanoyl, n-C16:0) + ATP -> ADP + H+ + 1,2-dihexadecanoyl-sn-glycerol 3-phosphate | cytosol | 2.7.1.107 | g.24182.CDS.796 | -
DAGK161: diacylglycerol kinase (n-C16:1) | 1,2-Diacyl-sn-glycerol (dihexadec-9-enoyl, n-C16:1) + ATP -> ADP + H+ + 1,2-dihexadec-9-enoyl-sn-glycerol 3-phosphate | cytosol | - | g.24182.CDS.796 | -
DAGK181: diacylglycerol kinase (n-C18:1) | 1,2-Diacyl-sn-glycerol (dioctadec-11-enoyl, n-C18:1) + ATP -> ADP + H+ + 1,2-dioctadec-11-enoyl-sn-glycerol 3-phosphate | cytosol | - | g.24182.CDS.796 | -
IAPDGK: anteisopentadecanoyl-Diacylglycerol kinase | 1,2-Dianteisopentadecanoyl-sn-glycerol + ATP -> ADP + H+ + 1,2-dianteisopentadecanoyl-sn-glycerol 3-phosphate (12-methyl-tetradecanoyl, anteiso-C15) | cytosol | - | g.24182.CDS.796 | -
IHXDGK: isohexadecanoyl-Diacylglycerol kinase | 1,2-Diisohexadecanoyl-sn-glycerol + ATP -> ADP + H+ + 1,2-diisohexadecanoyl-sn-glycerol 3-phosphate (14-methyl-pentadecanoyl, iso-C16) | cytosol | - | g.24182.CDS.796 | -
IPDGK: isopentadecanoyl-Diacylglycerol kinase | 1,2-Diisopentadecanoyl-sn-glycerol + ATP -> ADP + H+ + 1,2-diisopentadecanoyl-sn-glycerol 3-phosphate (13-methyl-tetradecanoyl, iso-C15) | cytosol | - | g.24182.CDS.796 | -
ITDGK: isotetradecanoyl-Diacylglycerol kinase | 1,2-Diisotetradecanoyl-sn-glycerol + ATP -> ADP + H+ + 1,2-diisotetradecanoyl-sn-glycerol 3-phosphate (12-methyl-tridecanoyl, iso-C14) | cytosol | - | g.24182.CDS.796 | -
LPLIPAL1E120: Lysophospholipase L1 (2-acylglycerophosphoethanolamine, n-C12:0) | 1-Acyl-sn-glycero-3-phosphoethanolamine (n-C12:0) + H2O -> laurate + sn-Glycero-3-phosphoethanolamine + H+ | cytosol | - | g.24182.CDS.874 | -
LPLIPAL1E140: Lysophospholipase L1 (2-acylglycerophosphoethanolamine, n-C14:0) | 1-Acyl-sn-glycero-3-phosphoethanolamine (n-C14:0) + H2O -> sn-Glycero-3-phosphoethanolamine + H+ + tetradecanoate (n-C14:0) | cytosol | - | g.24182.CDS.874 | -
LPLIPAL1E141: Lysophospholipase L1 (2-acylglycerophosphoethanolamine, n-C14:1) | 1-Acyl-sn-glycero-3-phosphoethanolamine (n-C14:1) + H2O -> sn-Glycero-3-phosphoethanolamine + H+ + tetradecenoate (n-C14:1) | cytosol | - | g.24182.CDS.874 | -
LPLIPAL1E160: Lysophospholipase L1 (2-acylglycerophosphoethanolamine, n-C16:0) | 1-Acyl-sn-glycero-3-phosphoethanolamine (n-C16:0) + H2O -> sn-Glycero-3-phosphoethanolamine + H+ + Hexadecanoate (n-C16:0) | cytosol | - | g.24182.CDS.874 | -
LPLIPAL1E161: Lysophospholipase L1 (2-acylglycerophosphoethanolamine, n-C16:1) | 1-Acyl-sn-glycero-3-phosphoethanolamine (n-C16:1) + H2O -> sn-Glycero-3-phosphoethanolamine + H+ + Hexadecenoate (n-C16:1) | cytosol | - | g.24182.CDS.874 | -
LPLIPAL1E180: Lysophospholipase L1 (2-acylglycerophosphoethanolamine, n-C18:0) | 1-Acyl-sn-glycero-3-phosphoethanolamine (n-C18:0) + H2O -> sn-Glycero-3-phosphoethanolamine + H+ + octadecanoate (n-C18:0) | cytosol | - | g.24182.CDS.874 | -
LPLIPAL1E181: Lysophospholipase L1 (2-acylglycerophosphoethanolamine, n-C18:1) | 1-Acyl-sn-glycero-3-phosphoethanolamine (n-C18:1) + H2O -> sn-Glycero-3-phosphoethanolamine + H+ + octadecenoate (n-C18:1) | cytosol | - | g.24182.CDS.874 | -
LPLIPAL1G120: Lysophospholipase L1 (2-acylglycerophosphoglycerol, n-C12:0) | 1-Acyl-sn-glycero-3-phosphoglycerol (n-C12:0) + H2O -> laurate + Glycerophosphoglycerol + H+ | cytosol | - | g.24182.CDS.874 | -
LPLIPAL1G140: Lysophospholipase L1 (2-acylglycerophosphoglycerol, n-C14:0) | 1-Acyl-sn-glycero-3-phosphoglycerol (n-C14:0) + H2O -> Glycerophosphoglycerol + H+ + tetradecanoate (n-C14:0) | cytosol | - | g.24182.CDS.874 | -
LPLIPAL1G141: Lysophospholipase L1 (2-acylglycerophosphoglycerol, n-C14:1) | 1-Acyl-sn-glycero-3-phosphoglycerol (n-C14:1) + H2O -> Glycerophosphoglycerol + H+ + tetradecenoate (n-C14:1) | cytosol | - | g.24182.CDS.874 | -
LPLIPAL1G160: Lysophospholipase L1 (2-acylglycerophosphoglycerol, n-C16:0) | 1-Acyl-sn-glycero-3-phosphoglycerol (n-C16:0) + H2O -> Glycerophosphoglycerol + H+ + Hexadecanoate (n-C16:0) | cytosol | - | g.24182.CDS.874 | -
LPLIPAL1G161: Lysophospholipase L1 (2-acylglycerophosphoglycerol, n-C16:1) | 1-Acyl-sn-glycero-3-phosphoglycerol (n-C16:1) + H2O -> Glycerophosphoglycerol + H+ + Hexadecenoate (n-C16:1) | cytosol | - | g.24182.CDS.874 | -
LPLIPAL1G180: Lysophospholipase L1 (2-acylglycerophosphoglycerol, n-C18:0) | 1-Acyl-sn-glycero-3-phosphoglycerol (n-C18:0) + H2O -> Glycerophosphoglycerol + H+ + octadecanoate (n-C18:0) | cytosol | - | g.24182.CDS.874 | -
LPLIPAL1G181: Lysophospholipase L1 (2-acylglycerophosphoglycerol, n-C18:1) | 1-Acyl-sn-glycero-3-phosphoglycerol (n-C18:1) + H2O -> Glycerophosphoglycerol + H+ + octadecenoate (n-C18:1) | cytosol | - | g.24182.CDS.874 | -
LPLIPAL2A120: Lysophospholipase L2 (2-acylglycerophosphotidate, n-C12:0) | 2-dodecanoyl-sn-glycerol 3-phosphate + H2O -> laurate + Glycerol 3-phosphate + 2 H+ | cytosol | 3.1.1.5 | g.24182.CDS.874 | -
LPLIPAL2A140: Lysophospholipase L2 (2-acylglycerophosphotidate, n-C14:0) | 2-tetradecanoyl-sn-glycerol 3-phosphate + H2O -> Glycerol 3-phosphate + 2 H+ + tetradecanoate (n-C14:0) | cytosol | 3.1.1.5 | g.24182.CDS.874 | -
LPLIPAL2A141: Lysophospholipase L2 (2-acylglycerophosphotidate, n-C14:1) | 2-tetradec-7-enoyl-sn-glycerol 3-phosphate + H2O -> Glycerol 3-phosphate + 2 H+ + tetradecenoate (n-C14:1) | cytosol | 3.1.1.5 | g.24182.CDS.874 | -
LPLIPAL2A160: Lysophospholipase L2 (2-acylglycerophosphotidate, n-C16:0) | 2-hexadecanoyl-sn-glycerol 3-phosphate + H2O -> Glycerol 3-phosphate + 2 H+ + Hexadecanoate (n-C16:0) | cytosol | 3.1.1.5 | g.24182.CDS.874 | -
LPLIPAL2A161: Lysophospholipase L2 (2-acylglycerophosphotidate, n-C16:1) | 2-hexadec-9-enoyl-sn-glycerol 3-phosphate + H2O -> Glycerol 3-phosphate + 2 H+ + Hexadecenoate (n-C16:1) | cytosol | - | g.24182.CDS.874 | -
LPLIPAL2A180: Lysophospholipase L2 (2-acylglycerophosphotidate, n-C18:0) | 2-octadecanoyl-sn-glycerol 3-phosphate + H2O -> Glycerol 3-phosphate + 2 H+ + octadecanoate (n-C18:0) | cytosol | 3.1.1.5 | g.24182.CDS.874 | -
LPLIPAL2A181: Lysophospholipase L2 (2-acylglycerophosphotidate, n-C18:1) | 2-octadec-11-enoyl-sn-glycerol 3-phosphate + H2O -> Glycerol 3-phosphate + 2 H+ + octadecenoate (n-C18:1) | cytosol | - | g.24182.CDS.874 | -
LPLIPAL2E120: Lysophospholipase L2 (2-acylglycerophosphoethanolamine, n-C12:0) | 2-Acyl-sn-glycero-3-phosphoethanolamine (n-C12:0) + H2O -> laurate + sn-Glycero-3-phosphoethanolamine + H+ | cytosol | - | g.24182.CDS.874 | -
LPLIPAL2E140: Lysophospholipase L2 (2-acylglycerophosphoethanolamine, n-C14:0) | 2-Acyl-sn-glycero-3-phosphoethanolamine (n-C14:0) + H2O -> sn-Glycero-3-phosphoethanolamine + H+ + tetradecanoate (n-C14:0) | cytosol | - | g.24182.CDS.874 | -
LPLIPAL2E141: Lysophospholipase L2 (2-acylglycerophosphoethanolamine, n-C14:1) | 2-Acyl-sn-glycero-3-phosphoethanolamine (n-C14:1) + H2O -> sn-Glycero-3-phosphoethanolamine + H+ + tetradecenoate (n-C14:1) | cytosol | - | g.24182.CDS.874 | -
LPLIPAL2E160: Lysophospholipase L2 (2-acylglycerophosphoethanolamine, n-C16:0) | 2-Acyl-sn-glycero-3-phosphoethanolamine (n-C16:0) + H2O -> sn-Glycero-3-phosphoethanolamine + H+ + Hexadecanoate (n-C16:0) | cytosol | 3.1.1.5 | g.24182.CDS.874 | -
LPLIPAL2E161: Lysophospholipase L2 (2-acylglycerophosphoethanolamine, n-C16:1) | 2-Acyl-sn-glycero-3-phosphoethanolamine (n-C16:1) + H2O -> sn-Glycero-3-phosphoethanolamine + H+ + Hexadecenoate (n-C16:1) | cytosol | - | g.24182.CDS.874 | -
LPLIPAL2E180: Lysophospholipase L2 (2-acylglycerophosphoethanolamine, n-C18:0) | 2-Acyl-sn-glycero-3-phosphoethanolamine (n-C18:0) + H2O -> sn-Glycero-3-phosphoethanolamine + H+ + octadecanoate (n-C18:0) | cytosol | 3.1.1.5 | g.24182.CDS.874 | -
LPLIPAL2E181: Lysophospholipase L2 (2-acylglycerophosphoethanolamine, n-C18:1) | 2-Acyl-sn-glycero-3-phosphoethanolamine (n-C18:1) + H2O -> sn-Glycero-3-phosphoethanolamine + H+ + octadecenoate (n-C18:1) | cytosol | - | g.24182.CDS.874 | -
LPLIPAL2G120: Lysophospholipase L2 (2-acylglycerophosphoglycerol, n-C12:0) | 2-Acyl-sn-glycero-3-phosphoglycerol (n-C12:0) + H2O -> laurate + Glycerophosphoglycerol + H+ | cytosol | - | g.24182.CDS.874 | -
LPLIPAL2G140: Lysophospholipase L2 (2-acylglycerophosphoglycerol, n-C14:0) | 2-Acyl-sn-glycero-3-phosphoglycerol (n-C14:0) + H2O -> Glycerophosphoglycerol + H+ + tetradecanoate (n-C14:0) | cytosol | - | g.24182.CDS.874 | -
LPLIPAL2G141: Lysophospholipase L2 (2-acylglycerophosphoglycerol, n-C14:1) | 2-Acyl-sn-glycero-3-phosphoglycerol (n-C14:1) + H2O -> Glycerophosphoglycerol + H+ + tetradecenoate (n-C14:1) | cytosol | - | g.24182.CDS.874 | -
LPLIPAL2G160: Lysophospholipase L2 (2-acylglycerophosphoglycerol, n-C16:0) | 2-Acyl-sn-glycero-3-phosphoglycerol (n-C16:0) + H2O -> Glycerophosphoglycerol + H+ + Hexadecanoate (n-C16:0) | cytosol | - | g.24182.CDS.874 | -
LPLIPAL2G161: Lysophospholipase L2 (2-acylglycerophosphoglycerol, n-C16:1) | 2-Acyl-sn-glycero-3-phosphoglycerol (n-C16:1) + H2O -> Glycerophosphoglycerol + H+ + Hexadecenoate (n-C16:1) | cytosol | - | g.24182.CDS.874 | -
LPLIPAL2G180: Lysophospholipase L2 (2-acylglycerophosphoglycerol, n-C18:0) | 2-Acyl-sn-glycero-3-phosphoglycerol (n-C18:0) + H2O -> Glycerophosphoglycerol + H+ + octadecanoate (n-C18:0) | cytosol | - | g.24182.CDS.874 | -
LPLIPAL2G181: Lysophospholipase L2 (2-acylglycerophosphoglycerol, n-C18:1) | 2-Acyl-sn-glycero-3-phosphoglycerol (n-C18:1) + H2O -> Glycerophosphoglycerol + H+ + octadecenoate (n-C18:1) | cytosol | - | g.24182.CDS.874 | -
MALACPS: Malonyl-ACP synthase | Acetoacetyl-ACP + CO2 + CoA -> Acetyl-CoA + H+ + Malonyl-[acyl-carrier protein] | cytosol | - | unknown gene | -
PETHCT: Phosphoethanolamine Cytidyltransferase | CTP + O-phosphonatoethanaminium(1-) + H+ -> CDP-ethanolamine(1-) + Diphosphate | cytosol | 2.7.7.14 | g.24182.CDS.96 or g.24182.CDS.328 | -